iCyh755 (Fxe/biomodels): Terpenoid backbone biosynthesis
Organism: an organism or community that the file does not name
14 reactions and 9 genes.
The model file names no subsystems; reactions are grouped by the subsystem or pathway that their identifiers have in BiGG, VMH, KEGG or MetaCyc, so a group may be only a fragment of its pathway.

reaction | equation | compartment | EC | gene rule | PMID
CTP: 2-C-Methyl-D-erythritol 4-phosphate cytidylyltransferase | H+ + CTP + 2-C-methyl-D-erythritol4-phosphate => PPi + 4--cytidine5-diphospho-2-C-methyl-D-erythritol | cytosol | 2.7.7.60 | Cyan8802_4355 | -
ATP: 4-(Cytidine 5'-diphospho)-2-C-methyl-D-erythritol | ATP + 4--cytidine5-diphospho-2-C-methyl-D-erythritol => ADP + 2-phospho-4--cytidine5-diphospho-2-C-methyl-D-erythritol | cytosol | 2.7.1.148 | Cyan8802_1032 | -
2-Phospho-4-(cytidine 5'-diphospho)-2-C-methyl-D-erythritol | 2-phospho-4--cytidine5-diphospho-2-C-methyl-D-erythritol => CMP + 2-C-methyl-D-erythritol2-4-cyclodiphosphate | cytosol | 4.6.1.12 | Cyan8802_2947 | -
1-Deoxy-D-xylulose-5-phosphate isomeroreductase | NADP + 2-C-methyl-D-erythritol4-phosphate <=> H+ + NADPH + 1-deoxy-D-xylulose5-phosphate | cytosol | 1.1.1.267 | Cyan8802_3405 | -
dimethyallyl diphosphate:NADP+ oxidoreductase | H+ + NADPH + 1-Hydroxy-2-methyl-2-butenyl 4-diphosphate => H2O + NADP + DMAPP | cytosol | 1.17.1.2 | Cyan8802_3496 | -
Isopentenyl-diphosphate delta3-delta2-isomerase | Isopentenyldiphosphate <=> DMAPP | cytosol | 5.3.3.2 | Cyan8802_4058 | -
Dimethylallyl-diphosphate:isopentenyl-diphosphate | Isopentenyldiphosphate + DMAPP => PPi + Geranyldiphosphate | cytosol | 2.5.1.1 | Cyan8802_0152 | -
Geranyl-diphosphate:isopentenyl-diphosphate geranyltrans-transferase | Geranyldiphosphate + Isopentenyldiphosphate => PPi + Farnesyldiphosphate | cytosol | 2.5.1.10 | Cyan8802_0152 | -
trans,trans-Farnesyl-diphosphate:isopentenyl-diphosphate | Isopentenyldiphosphate + Farnesyldiphosphate => PPi + Geranylgeranyl diphosphate | cytosol | 2.5.1.29 | Cyan8802_0152 | -
Geranylgeranyl reductase | 3 H+ + 3 NADPH + Geranylgeranyl diphosphate => 3 NADP + Phytyl diphosphate | cytosol | 1.3.1.83 | Cyan8802_0173 | -
1-hydroxy-2-methyl-2-(E)-butenyl 4-diphosphate reductase (ipdp) (NADP) | H+ + NADPH + 1-Hydroxy-2-methyl-2-butenyl 4-diphosphate => H2O + NADP + Isopentenyldiphosphate | cytosol | 1.17.1.2 | Cyan8802_3496 | -
di-trans,poly-cis-Decaprenyl-diphosphate:isopentenyl-diphosphate | 7 Isopentenyldiphosphate + trans,trans,cis-Geranylgeranyl diphosphate => 7 PPi + Bactoprenyl diphosphate | cytosol | 2.5.1.31 | Cyan8802_0125 | -
1-hydroxy-2-methyl-2-(E)-butenyl 4-diphosphate reductase (dmpp) | NADH + H+ + 1-Hydroxy-2-methyl-2-butenyl 4-diphosphate => H2O + NAD + DMAPP | cytosol | 1.17.1.2 | Cyan8802_3496 | -
1-hydroxy-2-methyl-2-(E)-butenyl 4-diphosphate reductase (ipdp) | NADH + H+ + 1-Hydroxy-2-methyl-2-butenyl 4-diphosphate => H2O + NAD + Isopentenyldiphosphate | cytosol | 1.17.1.2 | Cyan8802_3496 | -